KBase model GCF_000568815.1: Terpenoid backbone biosynthesis
Organism: Sulfurospirillum multivorans DSM 12446
12 reactions and 6 genes.
The model file names no subsystems; reactions are grouped by the subsystem or pathway that their identifiers have in BiGG, VMH, KEGG or MetaCyc, so a group may be only a fragment of its pathway.

reaction | equation | compartment | EC | gene rule | PMID
rxn04996_c0: dimethyallyl diphosphate:NADP+ oxidoreductase | NADPH + H+ + 1-Hydroxy-2-methyl-2-butenyl 4-diphosphate => H2O + NADP + DMAPP | cytosol | 1.17.1.2 | SMUL_RS03975 | -
rxn01213_c0: Dimethylallyl-diphosphate:isopentenyl-diphosphate | Isopentenyldiphosphate + DMAPP => PPi + H+ + Geranyldiphosphate | cytosol | 2.5.1.1 | SMUL_RS13295 | -
rxn01466_c0: Geranyl-diphosphate:isopentenyl-diphosphate geranyltrans-transferase | Isopentenyldiphosphate + Geranyldiphosphate => PPi + H+ + Farnesyldiphosphate | cytosol | 2.5.1.10 | SMUL_RS13295 | -
rxn09345_c0: Undecaprenyl diphosphate synthase | 8 Isopentenyldiphosphate + Farnesyldiphosphate <=> 8 PPi + 8 H+ + Bactoprenyl diphosphate | cytosol | 2.5.1.31 | SMUL_RS03000 | -
rxn13477_c0: (2E,6E)-farnesyl-diphosphate:isopentenyl-diphosphate farnesyltranstransferase (adding 3 isopentenyl units) | 3 Isopentenyldiphosphate + Farnesyldiphosphate => 3 PPi + 3 H+ + all-trans-Hexaprenyl diphosphate | cytosol | 2.5.1.83 | - | -
rxn03958_c0: 1-Deoxy-D-xylulose-5-phosphate isomeroreductase | NADP + 2-C-methyl-D-erythritol4-phosphate <=> NADPH + H+ + 1-deoxy-D-xylulose5-phosphate | cytosol | 1.1.1.267 | SMUL_RS16025 | -
rxn08352_c0: 1-hydroxy-2-methyl-2-(E)-butenyl 4-diphosphate reductase (dmpp) | NADH + H+ + 1-Hydroxy-2-methyl-2-butenyl 4-diphosphate => H2O + NAD + DMAPP | cytosol | 1.17.1.2 | SMUL_RS03975 | -
rxn08756_c0: isopentenyl-diphosphate:NAD+ oxidoreductase | NADH + H+ + 1-Hydroxy-2-methyl-2-butenyl 4-diphosphate => H2O + NAD + Isopentenyldiphosphate | cytosol | 1.17.1.2 | SMUL_RS03975 | -
rxn03907_c0: CTP: 2-C-Methyl-D-erythritol 4-phosphate cytidylyltransferase | CTP + 2-C-methyl-D-erythritol4-phosphate <=> PPi + 4--cytidine5-diphospho-2-C-methyl-D-erythritol | cytosol | 2.7.7.60 | SMUL_RS11970 | -
rxn03908_c0: ATP:4-(Cytidine 5'-diphospho)-2-C-methyl-D-erythritol 2-phosphotransferase | ATP + 4--cytidine5-diphospho-2-C-methyl-D-erythritol <=> ADP + H+ + 2-phospho-4--cytidine5-diphospho-2-C-methyl-D-erythritol | cytosol | 2.7.1.148 | SMUL_RS11315 | -
rxn03910_c0: 2-Phospho-4-(cytidine 5'-diphospho)-2-C-methyl-D-erythritol CMP-lyase (cyclizing) | 2-phospho-4--cytidine5-diphospho-2-C-methyl-D-erythritol <=> CMP + 2-C-methyl-D-erythritol2-4-cyclodiphosphate | cytosol | 4.6.1.12 | SMUL_RS11970 | -
rxn04113_c0: isopentenyl-diphosphate:NAD(P)+ oxidoreductase | NADPH + H+ + 1-Hydroxy-2-methyl-2-butenyl 4-diphosphate => H2O + NADP + Isopentenyldiphosphate | cytosol | 1.17.1.2 | SMUL_RS03975 | -

Genes: SMUL_RS03975, SMUL_RS16025, SMUL_RS11970, SMUL_RS11315, SMUL_RS13295, SMUL_RS03000